# Degradation of flavonoids - Escherichia coli O139:H28 E24377A (ETEC)
KEGG pathway ecw00946
Organism: Escherichia coli O139:H28 E24377A (ETEC) (Prokaryotes > Bacteria > Enterobacteria > Escherichia)
Derived from the reference map by orthology, which does not show that the pathway is active here.
Class: Metabolism > Biosynthesis of other secondary metabolites

[Reactions]
* Daidzin => Daidzein. Daidzin + H2O <=> Daidzein + beta-D-Glucose (R13051, EC 3.2.1.21). Catalysed by beta-glucosidase: bglX (EcE24377A_2421).
* Genistin => Genistein. Genistin + H2O <=> Genistein + beta-D-Glucose (R13052, EC 3.2.1.21). Catalysed by beta-glucosidase: bglX.
* Isoquercitrin => Quercetin. Isoquercitrin + H2O <=> Quercetin + beta-D-Glucose (R13065, EC 3.2.1.21). Catalysed by beta-glucosidase: bglX.
* Naringenin 7-O-beta-D-glucoside => Naringenin. Naringenin 7-O-beta-D-glucoside + H2O <=> Naringenin + beta-D-Glucose (R13081, EC 3.2.1.21). Catalysed by beta-glucosidase: bglX.
